Thiamine metabolism in Corynebacterium tuscaniense DNF00037
Subsystem of 1401064.3 (emmamglass/ProbioticsAndWomensHealth), a genome-scale metabolic model of Corynebacterium tuscaniense DNF00037. It holds 9 reactions and 10 genes.
The model file names no subsystems; reactions are grouped by the subsystem or pathway that their identifiers have in BiGG, VMH, KEGG or MetaCyc, so a group may be only a fragment of its pathway.
Gene identifiers with a prefix, such as camg:CAMM_00585, appear to be sequence matches in KEGG and can belong to other species.

1. Thiamin Hydrolase (rxn32104_c), EC 3.5.99.2
   Toxopyrimidine + 4-Methyl-5--2-hydroxyethyl-thiazole → Thiamin + H2O  (cytosol)
   Genes: camg:CAMM_00585 or ccg:CCASEI_00610

2. glycine oxidase (rxn07295_c), EC 1.4.3.19
   Glycine → Iminoglycine + 2 H+  (cytosol)
   Genes: cgv:CGLAU_03095

3. 1-Deoxy-D-Xylulose-5-Phosphate Synthase (rxn27845_c), EC 2.2.1.7
   Pyruvate + H+ + Glyceraldehyde3-phosphate → CO2 + 1-deoxy-D-xylulose5-phosphate  (cytosol)
   Genes: csan:E3227_08605

4. Hydroxymethylpyrimidine Kinase (Phosphorylating) (rxn28046_c), EC 2.7.1.49
   ATP + Toxopyrimidine ⇌ ADP + H+ + 4-Amino-5-phosphomethyl-2-methylpyrimidine  (cytosol)
   Genes: csta:CSTAT_00605

5. Hydroxymethylpyrimidine Phosphokinase (rxn28109_c), EC 2.7.4.7
   4-Amino-5-phosphomethyl-2-methylpyrimidine + ATP ⇌ 4-Amino-2-methyl-5-diphosphomethylpyrimidine + ADP  (cytosol)
   Genes: csta:CSTAT_00605

6. Tmp-Ppase (rxn29006_c), EC 2.5.1.3
   4-Methyl-5--2-phosphoethyl-thiazole + H+ + 4-Amino-2-methyl-5-diphosphomethylpyrimidine ⇌ PPi + Thiamine phosphate  (cytosol)
   Genes: cstr:CBE89_05555

7. Rxnqt-4191.D (rxn33098_c), EC 3.1.3.-, 3.1.3.100, 3.1.3.2
   Thiamine phosphate + H2O → Phosphate + H+ + Thiamin  (cytosol)
   Genes: psuu:Psuf_007680 or csan:E3227_01455 or llm:llmg_1854

8. Thiamin Diphosphate Phosphohydrolase (rxn31790_c), EC 3.6.1.15
   H2O + TPP ⇌ Phosphate + H+ + Thiamine phosphate  (cytosol)
   Genes: psuu:Psuf_007680 or csan:E3227_01455

9. ATP:thiamin-phosphate phosphotransferase (rxn38718_c), EC 2.7.4.16
   ATP + Thiamine phosphate → ADP + TPP  (cytosol)
   Genes: cii:CIMIT_05460

Genes: camg:CAMM_00585, ccg:CCASEI_00610, cgv:CGLAU_03095, psuu:Psuf_007680, csan:E3227_01455, llm:llmg_1854, csan:E3227_08605, cii:CIMIT_05460, csta:CSTAT_00605, cstr:CBE89_05555